Propanoate metabolism in Listeria monocytogenes serotype 4a (strain HCC23)
Subsystem of Path2Models BMID000000141472, a genome-scale metabolic model of Listeria monocytogenes serotype 4a (strain HCC23). It holds 20 reactions and 27 genes.
The model assigns no subsystems; reactions are grouped by the KEGG pathway of their KEGG reaction, so a group may be only a fragment of its pathway. Arrows are two-way because the pipeline did not curate directions.

reaction | equation | compartment | EC | gene rule | PMID
MNXR341_i: Acetyl-CoA:acetyl-CoA C-acetyltransferase | CoA + acetoacetyl-CoA(4-) <-> 2 acetyl-CoA(4-) | intracellular | 2.3.1.16, 2.3.1.9 | LMHCC_1154 | -
MNXR3607_i: 3-Oxopropanoate:NAD+ oxidoreductase (decarboxylating, CoA-acetylating) | CoA + 3-oxopropanoate + NAD(+) <-> NADH(2-) + CO(2) + acetyl-CoA(4-) | intracellular | 1.2.1.-, 1.2.1.18, 1.2.1.27 | LMHCC_2253 | -
MNXR5704_i: 3-Oxopropanoate:NADP+ oxidoreductase (decarboxylating, CoA-acetylating) | CO(2) + acetyl-CoA(4-) + NADPH <-> CoA + 3-oxopropanoate + NADP(+) | intracellular | 1.2.1.-, 1.2.1.18 | LMHCC_2253 or MetaCyc_GIW4_2283_MONOMER | -
MNXR8994_i: 3-oxopropanoate:NADP+ oxidoreductase (CoA-malonylating) | H(+) + malonyl-CoA(5-) + NADPH <-> CoA + 3-oxopropanoate + NADP(+) | intracellular | 1.2.1.-, 1.2.1.18, 1.2.1.75 | LMHCC_2253 | -
MNXR161_i: 3-hydroxypropanoate:NAD+ oxidoreductase | H(+) + NADH(2-) + 3-oxopropanoate <-> NAD(+) + 3-hydroxypropanoate | intracellular | 1.1.1.59 | - | -
MNXR3609_i: (S)-Methylmalonate semialdehyde:NAD+ oxidoreductase (CoA-propanoylating) | CoA + NAD(+) + (S)-methylmalonate semialdehyde <-> NADH(2-) + CO(2) + propionyl-CoA(4-) | intracellular | 1.2.1.27 | LMHCC_2253 | -
MNXR15038_i: Propane-1,3-diol:NAD+ 1-oxidoreductase | H(+) + NADH(2-) + propanal <-> propan-1-ol + NAD(+) | intracellular | 1.1.1.1, 1.1.1.202 | LMHCC_1485 or MetaCyc_GIW4_1518_MONOMER or MetaCyc_GIW4_2111_MONOMER | -
MNXR3606_i: propanal:NAD+ oxidoreductase (CoA-acylating) | H(+) + NADH(2-) + propionyl-CoA(4-) <-> CoA + NAD(+) + propanal | intracellular | 1.2.1.10, 1.2.1.27 | LMHCC_1486 | -
MNXR15324_i: 3-Oxopropanoate:NAD+ oxidoreductase (decarboxylating, CoA-acetylating) | H(+) + NADH(2-) + (R)-methylmalonyl-CoA(5-) <-> CoA + NAD(+) + (S)-methylmalonate semialdehyde | intracellular | 1.2.1.18 | LMHCC_2253 | -
MNXR96_i: 2-Hydroxybutyrate:NAD+ oxidoreductase | H(+) + NADH(2-) + 2-oxobutanoate <-> 2-hydroxybutyrate + NAD(+) | intracellular | 1.1.1.27 | LMHCC_0899 or LMHCC_1035 or LMHCC_2433 | -
MNXR7633_i: propane-1,2-diol hydro-lyase | H2O + propanal <-> propane-1,2-diol | intracellular | 4.2.1.28 | LMHCC_1496 or LMHCC_1497 or LMHCC_1498 | -
MNXR8460_i: Acetyl-CoA:propanoate CoA-transferase | acetate + propionyl-CoA(4-) <-> acetyl-CoA(4-) + propionate | intracellular | 2.8.3.1 | LMHCC_0372 | -
MNXR358_i: Acetyl-CoA:carbon-dioxide ligase (ADP-forming) | H(+) + malonyl-CoA(5-) + ADP + phosphate <-> acetyl-CoA(4-) + ATP + bicarbonate | intracellular | 6.4.1.2 | LMHCC_0995 or LMHCC_0996 or LMHCC_1214 or LMHCC_1215 | -
MNXR5887_i: ATP:propanoate adenylyltransferase | H(+) + ATP + propionate <-> diphosphate(3-) + propanoyl-AMP(1-) | intracellular | 2.8.3.1, 6.2.1.1, 6.2.1.17 | LMHCC_2813 | -
MNXR5630_i: Propionyladenylate:CoA propionyltransferase | H(+) + AMP + propionyl-CoA(4-) <-> CoA + propanoyl-AMP(1-) | intracellular | 6.2.1.1, 6.2.1.17 | LMHCC_2813 | -
MNXR4375_i: ATP:propanoate phosphotransferase | ATP + propionate <-> propanoyl phosphate + ADP | intracellular | 2.7.2.1, 2.7.2.15 | LMHCC_0987 or LMHCC_1482 | -
MNXR4501_i: propanoyl-CoA:phosphate propanoyltransferase | CoA + propanoyl phosphate <-> propionyl-CoA(4-) + phosphate | intracellular | 2.3.1.8, 2.3.1.n10 | LMHCC_0444 or LMHCC_1491 | -
MNXR3938_i: propanoyl-CoA:formate C-propanoyltransferase | formate + propionyl-CoA(4-) <-> CoA + 2-oxobutanoate | intracellular | 2.3.1.54 | LMHCC_0639 or LMHCC_1163 | -
MNXR14826_i: lactoyl-CoA:propanoate CoA-transferase | (S)-lactate + propionyl-CoA(4-) <-> lactoyl-CoA(4-) + propionate | intracellular | 2.8.3.1 | LMHCC_0372 | -
MNXR3520_i: glycerone-phosphate phosphate-lyase (methylglyoxal-forming) | methylglyoxal + phosphate <-> glycerone phosphate | intracellular | 4.2.3.3 | LMHCC_0651 or MetaCyc_GIW4_666_MONOMER | -

Genes: LMHCC_1154, LMHCC_2253, MetaCyc_GIW4_2283_MONOMER, LMHCC_1496, LMHCC_1497, LMHCC_1498, LMHCC_1485, MetaCyc_GIW4_1518_MONOMER, MetaCyc_GIW4_2111_MONOMER, LMHCC_1486, LMHCC_0651, MetaCyc_GIW4_666_MONOMER, LMHCC_0372, LMHCC_0995, LMHCC_0996, LMHCC_1214, LMHCC_1215, LMHCC_0444, LMHCC_1491, LMHCC_0639, LMHCC_1163, LMHCC_2813, LMHCC_0987, LMHCC_1482, LMHCC_0899, LMHCC_1035, LMHCC_2433